One subsystem of Path2Models BMID000000140615, a genome-scale metabolic model of Nitrosospira multiformis (strain ATCC 25196 / NCIMB 11849): 10 reactions and 6 genes.
The model assigns no subsystems; reactions are grouped by the KEGG pathway of their KEGG reaction, so a group may be only a fragment of its pathway. Arrows are two-way because the pipeline did not curate directions.

1. Hydroquinone:oxygen oxidoreductase, EC 1.14.18.1
   2 H2O + 2 1,4-benzoquinone ⇌ 2 hydroquinone + dioxygen  (intracellular)
   Genes: Nmul_A2156

2. ATP:FMN adenylyltransferase, EC 2.7.7.2
   H(+) + ATP + flavin mononucleotide ⇌ diphosphate(3-) + FAD  (intracellular)
   Genes: Nmul_A2653

3. GTP 7,8-8,9-dihydrolase (diphosphate-forming), EC 3.5.4.25
   3 H2O + GTP ⇌ 2 H(+) + diphosphate(3-) + formate + 2,5-diamino-4-hydroxy-6-(5-phosphonatoribosylamino)pyrimidine(3-)  (intracellular)
   Genes: Nmul_A0010

4. 2,5-Diamino-6-hydroxy-4-(5-phosphoribosylamino)-pyrimidine 2-aminohydrolase, EC 3.5.4.26
   H(+) + H2O + 2,5-diamino-4-hydroxy-6-(5-phosphonatoribosylamino)pyrimidine(3-) ⇌ NH4(+) + 5-amino-6-(5-phospho-D-ribosylamino)uracil  (intracellular)
   Genes: Nmul_A0006

5. 5-amino-6-(5-phosphoribitylamino)uracil:NADP+ 1'-oxidoreductase, EC 1.1.1.193
   H(+) + 5-amino-6-(5-phospho-D-ribosylamino)uracil + NADPH ⇌ 5-amino-6-(5-phospho-D-ribitylamino)uracil + NADP(+)  (intracellular)
   Genes: Nmul_A0006

6. D-ribulose 5-phosphate formate-lyase (L-3,4-dihydroxybutan-2-one 4-phosphate-forming), EC 4.1.99.12
   H(+) + 1-deoxy-L-glycero-tetrulose 4-phosphate + formate ⇌ D-ribulose 5-phosphate(2-)  (intracellular)
   Genes: Nmul_A0010

7. ATP:riboflavin 5'-phosphotransferase, EC 2.7.1.26
   H(+) + flavin mononucleotide + ADP ⇌ riboflavin + ATP  (intracellular)
   Genes: Nmul_A2653

8. 6,7-Dimethyl-8-(1-D-ribityl)lumazine:6,7-dimethyl-8-(1-D-ribityl)lumazine 2,3-butanediyltransferase, EC 2.5.1.9
   H(+) + riboflavin + 5-amino-6-(D-ribitylamino)uracil ⇌ H(+) + 2 6,7-dimethyl-8-(1-D-ribityl)lumazine  (intracellular)
   Genes: Nmul_A0009

9. 5-amino-6-(D-ribitylamino)uracil butanedionetransferase, EC 2.5.1.78, 2.5.1.9
   H(+) + 6,7-dimethyl-8-(1-D-ribityl)lumazine + 2 H2O + phosphate ⇌ H(+) + 1-deoxy-L-glycero-tetrulose 4-phosphate + 5-amino-6-(D-ribitylamino)uracil  (intracellular)
   Genes: Nmul_A0011

10. CTP:riboflavin 5'-phosphotransferase, EC 2.7.1.161
   H(+) + CDP + flavin mononucleotide ⇌ riboflavin + CTP(3-)  (intracellular)
   Genes: Nmul_A2653

Genes: Nmul_A0010, Nmul_A2156, Nmul_A2653, Nmul_A0006, Nmul_A0011, Nmul_A0009

Subsystem: Riboflavin metabolism